iUTI89_1310 (pascalaldo/bigg_models_data): Valine, leucine, and isoleucine metabolism
Organism: an organism or community that the file does not name
17 reactions and 17 genes.
The model file names no subsystems; reactions are grouped by the subsystem or pathway that their identifiers have in BiGG, VMH, KEGG or MetaCyc, so a group may be only a fragment of its pathway.

reaction | equation | compartment | EC | gene rule | PMID
dihydroxy-acid dehydratase (2,3-dihydroxy-3-methylbutanoate) | (R)-2,3-Dihydroxy-3-methylbutanoate → 3-Methyl-2-oxobutanoate + H2O | cytosol | 4.2.1.9 | UTI89_C4327 | -
2-isopropylmalate synthase | 3-Methyl-2-oxobutanoate + Acetyl-CoA + H2O → 3-Carboxy-3-hydroxy-4-methylpentanoate + CoA + H+ | cytosol | 2.3.3.13 | UTI89_C0081 | -
2-isopropylmalate hydratase | 2-Isopropylmaleate + H2O ⇌ 3-Carboxy-3-hydroxy-4-methylpentanoate | cytosol | 4.2.1.33 | UTI89_C0078 and UTI89_C0079 | -
valine transaminase | 2-Oxoglutarate + L-Valine ⇌ 3-Methyl-2-oxobutanoate + L-Glutamate | cytosol | 2.6.1.42, 2.6.1.6 | UTI89_C4326 | -
Valine-pyruvate aminotransferase | 3-Methyl-2-oxobutanoate + L-Alanine ⇌ Pyruvate + L-Valine | cytosol | 2.6.1.66 | UTI89_C4114 | -
2-aceto-2-hydroxybutanoate synthase | 2-Oxobutanoate + H+ + Pyruvate → (S)-2-Aceto-2-hydroxybutanoate + CO2 | cytosol | 2.2.1.6 | (UTI89_C4226 and UTI89_C4227) or (UTI89_C0085 and UTI89_C0086) | -
ketol-acid reductoisomerase (2-Acetolactate) | (S)-2-Aceto-2-hydroxybutanoate + H+ + NADPH ⇌ (R)-2,3-Dihydroxy-3-methylpentanoate + NADP+ | cytosol | 1.1.1.86 | UTI89_C4330 | -
Dihydroxy-acid dehydratase (2,3-dihydroxy-3-methylpentanoate) | (R)-2,3-Dihydroxy-3-methylpentanoate → (S)-3-Methyl-2-oxopentanoate + H2O | cytosol | 4.2.1.9 | UTI89_C4327 | -
isoleucine transaminase | 2-Oxoglutarate + L-Isoleucine ⇌ (S)-3-Methyl-2-oxopentanoate + L-Glutamate | cytosol | 2.6.1.42 | UTI89_C4326 | -
leucine transaminase (irreversible) | 4-Methyl-2-oxopentanoate + L-Glutamate → 2-Oxoglutarate + L-Leucine | cytosol | 2.6.1.42, 2.6.1.6, 2.6.1.67 | UTI89_C4326 or UTI89_C4629 | -
acetolactate synthase | H+ + 2 Pyruvate → (S)-2-Acetolactate + CO2 | cytosol | 2.2.1.6 | (UTI89_C4226 and UTI89_C4227) or (UTI89_C0085 and UTI89_C0086) | -
ketol-acid reductoisomerase (2,3-dihydroxy-3-methylbutanoate) | (R)-2,3-Dihydroxy-3-methylbutanoate + NADP+ ⇌ (S)-2-Acetolactate + H+ + NADPH | cytosol | 1.1.1.383, 1.1.1.86 | UTI89_C4330 | -
3-isopropylmalate dehydrogenase | 3-Carboxy-2-hydroxy-4-methylpentanoate + NAD+ → 3-Carboxy-4-methyl-2-oxopentanoate + H+ + NADH | cytosol | 1.1.1.85 | UTI89_C0080 | -
2-Oxo-4-methyl-3-carboxypentanoate decarboxylation | 3-Carboxy-4-methyl-2-oxopentanoate + H+ → 4-Methyl-2-oxopentanoate + CO2 | cytosol | 1.1.1.85 | none (spontaneous) | -
3-isopropylmalate dehydratase | 3-Carboxy-2-hydroxy-4-methylpentanoate ⇌ 2-Isopropylmaleate + H2O | cytosol | 4.2.1.33 | UTI89_C0078 and UTI89_C0079 | -
L-threonine deaminase | L-Threonine → 2-Oxobutanoate + Ammonium | cytosol | 4.3.1.19 | UTI89_C3552 or UTI89_C4328 | -
3-hydroxyisobutyryl-CoA hydrolase | (S)-3-Hydroxyisobutyryl-CoA + H2O → 3-Hydroxy-2-methylpropanoate + CoA + H+ | cytosol | 3.1.2.4 | UTI89_C4622 or UTI89_C4811 | -

Genes: UTI89_C4226, UTI89_C4227, UTI89_C0085, UTI89_C0086, UTI89_C4327, UTI89_C4326, UTI89_C0080, UTI89_C0078, UTI89_C0079, UTI89_C0081, UTI89_C4330, UTI89_C4629, UTI89_C3552, UTI89_C4328, UTI89_C4114, UTI89_C4622, UTI89_C4811